Curcumin Degradation (SMP0472924)

Organism: Prevotella copri
Category: Metabolite Pathway / Metabolic
Propagated by homology from SMP0001910

Summary:
Curcumin is metabolized by being reduced through a NADPH dependent curcumin reductase resulting in a dihydrocurcumin. This compound is then reduced again through a NADPH-dependent dihydrocurcumin reductase resulting in a tetrahydrocurcumin. It is not know yet how this compound enters E.coli